Methanosarcina_barkeri_str__Fusaro_SEED_model (Waschina/gapseqEval): Methane metabolism
Organism: Methanosarcina barkeri
11 reactions and 31 genes.
The model file names no subsystems; reactions are grouped by the subsystem or pathway that their identifiers have in BiGG, VMH, KEGG or MetaCyc, so a group may be only a fragment of its pathway.

reaction | equation | compartment | EC | gene rule | PMID
D-Fructose-1,6-bisphosphate 1-phosphohydrolase | H2O + D-fructose-1,6-bisphosphate => Phosphate + D-fructose-6-phosphate | cytosol_0 | 3.1.3.11 | fig|269797.17.peg.2170 | -
D arabino hex 3 ulose 6 phosphate isomerase | D-arabino-6-Phospho-hex-3-ulose <=> D-fructose-6-phosphate | cytosol_0 | 5.3.1.27 | fig|269797.17.peg.3741 | -
D fructose 1 6 bisphosphate D glyceraldehyde 3 phosphate lyase glycerone phosphate forming | D-fructose-1,6-bisphosphate <=> Glycerone-phosphate + Glyceraldehyde3-phosphate | cytosol_0 | 4.1.2.13 | fig|269797.17.peg.2629 or fig|269797.17.peg.232 | -
5,10-Methylenetetrahydromethanopterin:coenzyme-F420 oxidoreductase | Reduced coenzyme F420 + 5,10-Methylenetetrahydromethanopterin <=> Coenzyme F420 + 5-Methyl-H4MPT | cytosol_0 | 1.5.98.2, 1.5.99.11 | fig|269797.17.peg.328 | -
Hydrogen Coenzyme F420 oxidoreductase | Coenzyme F420 + H2 <=> Reduced coenzyme F420 | cytosol_0 | 1.12.98.1 | (fig|269797.17.peg.554 or fig|269797.17.peg.2720) or (fig|269797.17.peg.2719 or fig|269797.17.peg.555) or (fig|269797.17.peg.557 or fig|269797.17.peg.2717) | -
5,10-Methylenetetrahydromethanopterin:coenzyme-F420 oxidoreductase | H+ + Coenzyme F420 + 5,10-Methylenetetrahydromethanopterin <=> Reduced coenzyme F420 + 5,10-Methenyltetrahydromethanopterin | cytosol_0 | 1.12.98.2, 1.5.98.1, 1.5.99.9 | fig|269797.17.peg.1301 | -
5,10-Methenyltetrahydromethanopterin 10-hydrolase (decyclizing) | H2O + 5,10-Methenyltetrahydromethanopterin <=> H+ + 5-Formyl-H4MPT | cytosol_0 | 3.5.4.27 | fig|269797.17.peg.2640 | -
Formylmethanofuran 5 6 7 8 tetrahydromethanopterin 5 formyltransferase | Methanofuran + 5-Formyl-H4MPT => H+ + Formylmethanofuran + H4MPT | cytosol_0 | 2.3.1.101 | fig|269797.17.peg.1168 | -
5 Methyl 5 6 7 8 tetrahydromethanopterin 2 mercaptoethanesulfonate 2 methyltransferas | CoM + 5-Methyl-H4MPT <=> H4MPT + Methyl CoM | cytosol_0 | 2.1.1.86 | fig|269797.17.peg.1490 or fig|269797.17.peg.1491 or fig|269797.17.peg.1496 or fig|269797.17.peg.1492 or fig|269797.17.peg.1493 or fig|269797.17.peg.1489 or fig|269797.17.peg.1495 or fig|269797.17.peg.1494 | -
2 Methylthioethanesulfonate N 7 thioheptanoyl 3 O phosphothreonine S 2 sulfoethylthiotransferase | Methyl CoM + HTP <=> H+ + Methane + CoM-S-S-CoB | cytosol_0 | 2.8.4.1 | fig|269797.17.peg.1069 or fig|269797.17.peg.1068 or fig|269797.17.peg.1072 | -
Coenzyme B:coenzyme M:methanophenazine oxidoreductase | H+ + CoM-S-S-CoB + Dihydromethanophenazine => CoM + HTP + Methanophenazine | cytosol_0 | 1.8.98.1 | (fig|269797.17.peg.762 or fig|269797.17.peg.2301) or (fig|269797.17.peg.2300 or fig|269797.17.peg.763) or (fig|269797.17.peg.3071 or fig|269797.17.peg.2299) | -